A KEGG organism pathway
Organism: Prochlorococcus marinus NATL1A (Prokaryotes > Bacteria > Cyanobacteriota > Prochlorococcus)
Projected from a reference pathway through KEGG orthologs, so not all of it need apply to this organism.

Reaction sequence 1:
1) Pyruvate + Thiamin diphosphate => 2-(alpha-Hydroxyethyl)thiamine diphosphate. Pyruvate + Thiamin diphosphate <=> 2-(alpha-Hydroxyethyl)thiamine diphosphate + CO2 (R00014, EC 1.2.4.1). Catalysed by pyruvate dehydrogenase E1 component subunit alpha: acoA (NATL1_17081); pyruvate dehydrogenase E1 component subunit beta: pdhB (NATL1_09511).
2) 2-(alpha-Hydroxyethyl)thiamine diphosphate + Enzyme N6-(lipoyl)lysine <=> [Dihydrolipoyllysine-residue acetyltransferase] S-acetyldihydrolipoyllysine + Thiamin diphosphate (R03270, EC 1.2.4.1). Catalysed by pyruvate dehydrogenase E1 component subunit alpha: acoA; pyruvate dehydrogenase E1 component subunit beta: pdhB.
3) [Dihydrolipoyllysine-residue acetyltransferase] S-acetyldihydrolipoyllysine => Acetyl-CoA + Enzyme N6-(dihydrolipoyl)lysine. Acetyl-CoA + Enzyme N6-(dihydrolipoyl)lysine <=> CoA + [Dihydrolipoyllysine-residue acetyltransferase] S-acetyldihydrolipoyllysine (R02569, EC 2.3.1.12). Catalysed by pyruvate dehydrogenase E2 component (dihydrolipoyllysine-residue acetyltransferase): pdhC (NATL1_04561).
  Alternative to steps 1-3: Pyruvate => Acetyl-CoA. Pyruvate + CoA + NAD+ <=> Acetyl-CoA + CO2 + NADH + H+ (R00209, EC 1.2.1.104). Catalysed by pyruvate dehydrogenase E1 component subunit alpha: acoA; pyruvate dehydrogenase E1 component subunit beta: pdhB; dihydrolipoyl dehydrogenase: lpd (NATL1_17171); pyruvate dehydrogenase E2 component (dihydrolipoyllysine-residue acetyltransferase): pdhC.
4) Enzyme N6-(dihydrolipoyl)lysine <=> Enzyme N6-(lipoyl)lysine. Enzyme N6-(dihydrolipoyl)lysine + NAD+ <=> Enzyme N6-(lipoyl)lysine + NADH + H+ (R07618, EC 1.8.1.4). Catalysed by dihydrolipoyl dehydrogenase: lpd.

Reaction sequence 2:
1) Octanoyl-[acp] => [Lipoyl-carrier protein E2]-N6-octanoyl-L-lysine. Octanoyl-[acp] + Lipoyl-carrier protein E2 <=> [Lipoyl-carrier protein E2]-N6-octanoyl-L-lysine + Acyl-carrier protein (R12427, EC 2.3.1.181). Catalysed by lipoyl(octanoyl) transferase: lipB (NATL1_04531).
2) [Lipoyl-carrier protein E2]-N6-octanoyl-L-lysine => Enzyme N6-(dihydrolipoyl)lysine. [Lipoyl-carrier protein E2]-N6-octanoyl-L-lysine + [Fe-S] cluster scaffold protein carrying a [4Fe-4S]2+ cluster + 2 S-Adenosyl-L-methionine + 2 Reduced [2Fe-2S] ferredoxin + 8 H+ <=> Enzyme N6-(dihydrolipoyl)lysine + [Fe-S] cluster scaffold protein + 2 Hydrogen sulfide + 4 Fe2+ + 2 L-Methionine + 2 5'-Deoxyadenosine + 2 Oxidized [2Fe-2S] ferredoxin (R12423, EC 2.8.1.8). Catalysed by lipoyl synthase: NATL1_14841, NATL1_19551.
3) From the substrate of step 1: Octanoyl-[acp] => [Glycine cleavage system H]-N6-octanoyl-L-lysine. Octanoyl-[acp] + Glycine cleavage system H <=> [Glycine cleavage system H]-N6-octanoyl-L-lysine + Acyl-carrier protein (R12428, EC 2.3.1.181). Catalysed by lipoyl(octanoyl) transferase: lipB.
4) [Glycine cleavage system H]-N6-octanoyl-L-lysine => Dihydrolipoylprotein. [Glycine cleavage system H]-N6-octanoyl-L-lysine + [Fe-S] cluster scaffold protein carrying a [4Fe-4S]2+ cluster + 2 S-Adenosyl-L-methionine + 2 Reduced [2Fe-2S] ferredoxin + 8 H+ <=> Dihydrolipoylprotein + [Fe-S] cluster scaffold protein + 2 Hydrogen sulfide + 4 Fe2+ + 2 L-Methionine + 2 5'-Deoxyadenosine + 2 Oxidized [2Fe-2S] ferredoxin (R12424, EC 2.8.1.8). Catalysed by lipoyl synthase: NATL1_14841, NATL1_19551.

Reaction sequence 3:
1) Glycine + Lipoylprotein <=> [Protein]-S8-aminomethyldihydrolipoyllysine + CO2 (R03425, EC 1.4.4.2). Catalysed by glycine cleavage system P protein (glycine dehydrogenase): gcvP (NATL1_21381).
2) [Protein]-S8-aminomethyldihydrolipoyllysine + Tetrahydrofolate <=> Dihydrolipoylprotein + 5,10-Methylenetetrahydrofolate + Ammonia (R04125, EC 2.1.2.10). Catalysed by glycine cleavage system T protein (aminomethyltransferase): gcvT (NATL1_21611).
3) Dihydrolipoylprotein <=> Lipoylprotein. Dihydrolipoylprotein + NAD+ <=> Lipoylprotein + NADH + H+ (R03815, EC 1.8.1.4). Catalysed by dihydrolipoyl dehydrogenase: lpd.
4) From the substrate of step 2: Glycine + Tetrahydrofolate => Ammonia + 5,10-Methylenetetrahydrofolate. Glycine + Tetrahydrofolate + NAD+ <=> 5,10-Methylenetetrahydrofolate + Ammonia + CO2 + NADH + H+ (R01221, EC 1.4.1.27). Catalysed by glycine cleavage system P protein (glycine dehydrogenase): gcvP; dihydrolipoyl dehydrogenase: lpd; glycine cleavage system T protein (aminomethyltransferase): gcvT; glycine cleavage system H protein: gcvH (NATL1_21391).

Further reactions:
  (R)-Lipoate => Lipoyl-AMP. ATP + (R)-Lipoate <=> Diphosphate + Lipoyl-AMP (R07770, EC 6.3.1.20). Catalysed by lipoate---protein ligase: lplA (NATL1_05941).
  Octanoic acid => [Lipoyl-carrier protein E2]-N6-octanoyl-L-lysine. ATP + Octanoic acid + Lipoyl-carrier protein E2 <=> [Lipoyl-carrier protein E2]-N6-octanoyl-L-lysine + AMP + Diphosphate (R12429, EC 6.3.1.20). Catalysed by lipoate---protein ligase: lplA.
  (R)-Lipoate => Lipoylprotein. ATP + (R)-Lipoate + Glycine cleavage system H <=> Lipoylprotein + AMP + Diphosphate (R12433, EC 6.3.1.20). Catalysed by lipoate---protein ligase: lplA.
  Dihydrolipoate => Dihydrolipoyl-AMP. ATP + Dihydrolipoate <=> Dihydrolipoyl-AMP + Diphosphate (R12434). Catalysed by lipoate---protein ligase: lplA.
  (R)-Lipoate => Enzyme N6-(lipoyl)lysine. ATP + (R)-Lipoate + Lipoyl-carrier protein E2 <=> Enzyme N6-(lipoyl)lysine + AMP + Diphosphate (R12449, EC 6.3.1.20). Catalysed by lipoate---protein ligase: lplA.

Compounds on the reference map, across all species:
CO2; Ammonia; Pyruvate; Acetyl-CoA; 2-Oxoglutarate; Glycine; Thiamin diphosphate; Succinyl-CoA; Tetrahydrofolate; 3-Methyl-2-oxobutanoic acid; 5,10-Methylenetetrahydrofolate; 4-Methyl-2-oxopentanoate; 2-Oxoadipate; Glutaryl-CoA; 2-Methylpropanoyl-CoA; (S)-3-Methyl-2-oxopentanoic acid; [Protein]-S8-aminomethyldihydrolipoyllysine; Octanoyl-CoA; Lipoylprotein; Dihydrolipoate; 3-Methylbutanoyl-CoA; Dihydrolipoylprotein; 2-(alpha-Hydroxyethyl)thiamine diphosphate; 3-Carboxy-1-hydroxypropyl-ThPP; Octanoyl-[acp]; [Dihydrolipoyllysine-residue succinyltransferase] S-glutaryldihydrolipoyllysine; Octanoic acid; Enzyme N6-(lipoyl)lysine; Enzyme N6-(dihydrolipoyl)lysine; 3-Methyl-1-hydroxybutyl-ThPP; [Dihydrolipoyllysine-residue (2-methylpropanoyl)transferase] S-(3-methylbutanoyl)dihydrolipoyllysine; 2-Methyl-1-hydroxypropyl-ThPP; [Dihydrolipoyllysine-residue (2-methylpropanoyl)transferase] S-(2-methylpropanoyl)dihydrolipoyllysine; 2-Methyl-1-hydroxybutyl-ThPP; [Dihydrolipoyllysine-residue (2-methylpropanoyl)transferase] S-(2-methylbutanoyl)dihydrolipoyllysine; (S)-2-Methylbutanoyl-CoA; Lipoyl-AMP; (R)-Lipoate; [Dihydrolipoyllysine-residue succinyltransferase] S-succinyldihydrolipoyllysine; [Dihydrolipoyllysine-residue acetyltransferase] S-acetyldihydrolipoyllysine; [Glycine cleavage system H]-N6-octanoyl-L-lysine; [Lipoyl-carrier protein E2]-N6-octanoyl-L-lysine; Dihydrolipoyl-AMP; 4-Carboxy-1-hydroxybutyryl-ThPP

This pathway is Lipoic acid metabolism - Prochlorococcus marinus NATL1A.
KEGG pathway pme00785
Class: Metabolism > Metabolism of cofactors and vitamins

Modules complete in this genome:
  Glycine cleavage system (M00621)
  Pyruvate oxidation, pyruvate => acetyl-CoA (M00307)
  Lipoic acid biosynthesis, plants and bacteria, octanoyl-ACP => dihydrolipoyl-E2/H (M00881)

Related pathways:
  Citrate cycle (TCA cycle); Fatty acid biosynthesis; Glycine, serine and threonine metabolism; Valine, leucine and isoleucine degradation; Lysine degradation; Pyruvate metabolism
